# Cardiolipin Biosynthesis CL(i-12:0/15:0/a-21:0/a-21:0) (SMP0679667)

Organism: Rattus norvegicus
Category: Metabolite Pathway / Metabolic
Propagated by homology from SMP0232496

## Description
Cardiolipin (CL) is an important component of the inner mitochondrial membrane where it constitutes about 20% of the total lipid composition. It is essential for the optimal function of numerous enzymes that are involved in mitochondrial energy metabolism (Wikipedia). Cardiolipin biosynthesis occurs mainly in the mitochondria, but there also exists an alternative synthesis route for CDP-diacylglycerol that takes place in the endoplasmic reticulum. This second route may supplement this pathway. All membrane-localized enzymes are coloured dark green in the image. First, dihydroxyacetone phosphate (or glycerone phosphate) from glycolysis is used by the cytosolic enzyme glycerol-3-phosphate dehydrogenase [NAD(+)] to synthesize sn-glycerol 3-phosphate. Second, the mitochondrial outer membrane enzyme glycerol-3-phosphate acyltransferase esterifies an acyl-group to the sn-1 position of sn-glycerol 3-phosphate to form 1-acyl-sn-glycerol 3-phosphate (lysophosphatidic acid or LPA). Third, the enzyme 1-acyl-sn-glycerol-3-phosphate acyltransferase converts LPA into phosphatidic acid (PA or 1,2-diacyl-sn-glycerol 3-phosphate) by esterifying an acyl-group to the sn-2 position of the glycerol backbone. PA is then transferred to the inner mitochondrial membrane to continue cardiolipin synthesis. Fourth, magnesium-dependent phosphatidate cytidylyltransferase catalyzes the conversion of PA into CDP-diacylglycerol. Fifth, CDP-diacylglycerol--glycerol-3-phosphate 3-phosphatidyltransferase synthesizes phosphatidylglycerophosphate (PGP). Sixth, phosphatidylglycerophosphatase and protein-tyrosine phosphatase dephosphorylates PGP to form phosphatidylglycerol (PG). Last, cardiolipin synthase catalyzes the synthesis of cardiolipin by transferring a phosphatidyl group from a second CDP-diacylglycerol to PG. It requires a divalent metal cation cofactor.

## References
PMID 15057822, PMID 22673903, PMID 15489334, PMID 15632090